AGORA2 Enterococcus faecium E1133: Drug metabolism
Organism: Enterococcus faecium E1133
4 reactions and 2 genes.

1. Chloramphenicol Microbiota nitroreduction
   Chloramphenicol + proton + Nicotinamide adenine dinucleotide phosphate - reduced <=> Water + Nicotinamide adenine dinucleotide phosphate + Nitrosochloramphenicol  (cytosol)
   Genes: 1138890.3.1440.peg

2. Clonazepam Microbiota nitroreduction
   Clonazepam + 3 proton + 3 Nicotinamide adenine dinucleotide phosphate - reduced <=> 7-Aminoclonazepam + 2 Water + 3 Nicotinamide adenine dinucleotide phosphate  (cytosol)
   Genes: 1138890.3.1440.peg

3. Cytidine Deaminase (Gemcitabine)
   Gemcitabine + Water + proton => 2,2-Difluorodeoxyuridine + Ammonium  (cytosol)
   Genes: 1138890.3.2578.peg

4. Nitrazepam Microbiota nitroreduction
   3 proton + 3 Nicotinamide adenine dinucleotide phosphate - reduced + Nitrazepam, Benzalin, Neozepam <=> 7-Amino Nitrozepam + 2 Water + 3 Nicotinamide adenine dinucleotide phosphate  (cytosol)
   Genes: 1138890.3.1440.peg

Genes: 1138890.3.1440.peg, 1138890.3.2578.peg